# Metabolic pathways - Picrophilus oshimae (part 1 of 4)
KEGG pathway pto01100
Organism: Picrophilus oshimae (Prokaryotes > Archaea > Thermoplasmatota > Picrophilus)
Projected from a reference pathway through KEGG orthologs, so not all of it need apply to this organism.
Class: Pathway map

## Citrate cycle (TCA cycle, Krebs cycle) (module M00009, complete in this genome)
Step 1: Acetyl-CoA + Oxaloacetate <=> Citrate. Citrate + CoA <=> Acetyl-CoA + H2O + Oxaloacetate (R00351, EC 2.3.3.1, 2.3.3.5). Catalysed by citrate synthase: PTO0889; 2-methylcitrate synthase: PTO0169.
Step 2: Citrate <=> Isocitrate. Citrate <=> cis-Aconitate + H2O (R01325, EC 4.2.1.3). Catalysed by aconitate hydratase: PTO0935. Then: Isocitrate <=> cis-Aconitate + H2O (R01900, EC 4.2.1.3). Catalysed by aconitate hydratase: PTO0935. Alternatively: Citrate <=> Isocitrate (R01324, EC 4.2.1.3). Catalysed by aconitate hydratase: PTO0935.
Step 3: Isocitrate <=> 2-Oxoglutarate. Isocitrate + NADP+ <=> Oxalosuccinate + NADPH + H+ (R01899, EC 1.1.1.42). Catalysed by isocitrate dehydrogenase: PTO0168, PTO0426. Then: Oxalosuccinate <=> 2-Oxoglutarate + CO2 (R00268, EC 1.1.1.42). Catalysed by isocitrate dehydrogenase: PTO0168, PTO0426. Alternatively: Isocitrate + NADP+ <=> 2-Oxoglutarate + CO2 + NADPH + H+ (R00267, EC 1.1.1.42). Catalysed by isocitrate dehydrogenase: PTO0168, PTO0426.
Step 4: 2-Oxoglutarate + Enzyme N6-(lipoyl)lysine => [Dihydrolipoyllysine-residue succinyltransferase] S-succinyldihydrolipoyllysine. Reaction R00621 then R03316 or R01700. No gene is listed for this step.
Step 5: [Dihydrolipoyllysine-residue succinyltransferase] S-succinyldihydrolipoyllysine => Succinyl-CoA + Enzyme N6-(dihydrolipoyl)lysine. Reaction R02570. No gene is listed for this step.
Step 6: Enzyme N6-(dihydrolipoyl)lysine <=> Enzyme N6-(lipoyl)lysine. Enzyme N6-(dihydrolipoyl)lysine + NAD+ <=> Enzyme N6-(lipoyl)lysine + NADH + H+ (R07618, EC 1.8.1.4). Catalysed by dihydrolipoyl dehydrogenase: PTO0546, PTO0887.
Alternative to steps 4-5: 2-Oxoglutarate <=> Succinyl-CoA. 2 Reduced ferredoxin + Succinyl-CoA + CO2 + 2 H+ <=> 2 Oxidized ferredoxin + 2-Oxoglutarate + CoA (R01197, EC 1.2.7.11, 1.2.7.3). Catalysed by 2-oxoglutarate/2-oxoacid ferredoxin oxidoreductase subunit alpha: PTO1000, PTO1360; 2-oxoglutarate/2-oxoacid ferredoxin oxidoreductase subunit beta: PTO0999, PTO1361.
Step 7: Succinyl-CoA <=> Succinate. ATP + Succinate + CoA <=> ADP + Orthophosphate + Succinyl-CoA (R00405, EC 6.2.1.5). Catalysed by succinyl-CoA synthetase alpha subunit: PTO1002; succinyl-CoA synthetase beta subunit: PTO1003.
Step 8: Succinate <=> Fumarate. Quinone + Succinate <=> Hydroquinone + Fumarate (R02164, EC 1.3.5.1). Catalysed by succinate dehydrogenase flavoprotein subunit: PTO0995; succinate dehydrogenase iron-sulfur subunit: PTO0996; succinate dehydrogenase cytochrome b subunit: PTO0997; succinate dehydrogenase subunit D: PTO0998.
Step 9: Fumarate <=> (S)-Malate. (S)-Malate <=> Fumarate + H2O (R01082, EC 4.2.1.2). Catalysed by fumarate hydratase, class II: PTO0427.
Step 10: (S)-Malate <=> Oxaloacetate. (S)-Malate + NAD+ <=> Oxaloacetate + NADH + H+ (R00342, EC 1.1.1.37). Catalysed by malate dehydrogenase: PTO0994.

## De novo purine biosynthesis, PRPP + glutamine => IMP (module M00048, complete in this genome)
Step 1: 5-Phospho-alpha-D-ribose 1-diphosphate + L-Glutamine <=> 5-Phosphoribosylamine. 5-Phosphoribosylamine + Diphosphate + L-Glutamate <=> L-Glutamine + 5-Phospho-alpha-D-ribose 1-diphosphate + H2O (R01072, EC 2.4.2.14). Catalysed by amidophosphoribosyltransferase: PTO0669.
Step 2: 5-Phosphoribosylamine <=> 5'-Phosphoribosylglycinamide. ATP + 5-Phosphoribosylamine + Glycine <=> ADP + Orthophosphate + 5'-Phosphoribosylglycinamide (R04144, EC 6.3.4.13). Catalysed by phosphoribosylamine---glycine ligase: PTO0950.
Step 3: 5'-Phosphoribosylglycinamide <=> 5'-Phosphoribosyl-N-formylglycinamide. 10-Formyltetrahydrofolate + 5'-Phosphoribosylglycinamide <=> Tetrahydrofolate + 5'-Phosphoribosyl-N-formylglycinamide (R04325, EC 2.1.2.2). Catalysed by phosphoribosylglycinamide formyltransferase 1: PTO0379.
Step 4: 5'-Phosphoribosyl-N-formylglycinamide <=> 2-(Formamido)-N1-(5'-phosphoribosyl)acetamidine. ATP + 5'-Phosphoribosyl-N-formylglycinamide + L-Glutamine + H2O <=> ADP + Orthophosphate + 2-(Formamido)-N1-(5'-phosphoribosyl)acetamidine + L-Glutamate (R04463, EC 6.3.5.3). Catalysed by phosphoribosylformylglycinamidine synthase subunit PurS: PTO1204; phosphoribosylformylglycinamidine synthase subunit PurQ / glutaminase: PTO0808; phosphoribosylformylglycinamidine synthase subunit PurL: PTO1205.
Step 5: 2-(Formamido)-N1-(5'-phosphoribosyl)acetamidine <=> Aminoimidazole ribotide. ATP + 2-(Formamido)-N1-(5'-phosphoribosyl)acetamidine <=> ADP + Orthophosphate + Aminoimidazole ribotide (R04208, EC 6.3.3.1). Catalysed by phosphoribosylformylglycinamidine cyclo-ligase: PTO0468.
Step 6: Aminoimidazole ribotide <=> 5-Carboxyamino-1-(5-phospho-D-ribosyl)imidazole. ATP + Aminoimidazole ribotide + HCO3- <=> ADP + Orthophosphate + 5-Carboxyamino-1-(5-phospho-D-ribosyl)imidazole (R07404, EC 6.3.4.18). Catalysed by 5-(carboxyamino)imidazole ribonucleotide synthase: PTO1475.
Step 7: 5-Carboxyamino-1-(5-phospho-D-ribosyl)imidazole <=> 1-(5-Phospho-D-ribosyl)-5-amino-4-imidazolecarboxylate (R07405, EC 5.4.99.18). Catalysed by 5-(carboxyamino)imidazole ribonucleotide mutase: PTO1474.
Step 8: 1-(5-Phospho-D-ribosyl)-5-amino-4-imidazolecarboxylate <=> 1-(5'-Phosphoribosyl)-5-amino-4-(N-succinocarboxamide)-imidazole. ATP + 1-(5-Phospho-D-ribosyl)-5-amino-4-imidazolecarboxylate + L-Aspartate <=> ADP + Orthophosphate + 1-(5'-Phosphoribosyl)-5-amino-4-(N-succinocarboxamide)-imidazole (R04591, EC 6.3.2.6). Catalysed by phosphoribosylaminoimidazole-succinocarboxamide synthase: PTO1353.
Step 9: 1-(5'-Phosphoribosyl)-5-amino-4-(N-succinocarboxamide)-imidazole <=> 1-(5'-Phosphoribosyl)-5-amino-4-imidazolecarboxamide. 1-(5'-Phosphoribosyl)-5-amino-4-(N-succinocarboxamide)-imidazole <=> Fumarate + 1-(5'-Phosphoribosyl)-5-amino-4-imidazolecarboxamide (R04559, EC 4.3.2.2). Catalysed by adenylosuccinate lyase: PTO0816.
Step 10: 1-(5'-Phosphoribosyl)-5-amino-4-imidazolecarboxamide <=> 1-(5'-Phosphoribosyl)-5-formamido-4-imidazolecarboxamide. 10-Formyltetrahydrofolate + 1-(5'-Phosphoribosyl)-5-amino-4-imidazolecarboxamide <=> Tetrahydrofolate + 1-(5'-Phosphoribosyl)-5-formamido-4-imidazolecarboxamide (R04560, EC 2.1.2.3). Catalysed by phosphoribosylaminoimidazolecarboxamide formyltransferase / IMP cyclohydrolase: PTO0745.
Step 11: 1-(5'-Phosphoribosyl)-5-formamido-4-imidazolecarboxamide <=> IMP. IMP + H2O <=> 1-(5'-Phosphoribosyl)-5-formamido-4-imidazolecarboxamide (R01127, EC 3.5.4.10). Catalysed by phosphoribosylaminoimidazolecarboxamide formyltransferase / IMP cyclohydrolase: PTO0745.

## C5 isoprenoid biosynthesis, mevalonate pathway, archaea (module M00849, complete in this genome)
Step 1: Acetyl-CoA <=> Acetoacetyl-CoA. 2 Acetyl-CoA <=> CoA + Acetoacetyl-CoA (R00238, EC 2.3.1.16, 2.3.1.9). Catalysed by acetyl-CoA C-acetyltransferase: PTO0383, PTO1188, PTO1505; acetyl-CoA acyltransferase: PTO1023.
Step 2: Acetoacetyl-CoA + Acetyl-CoA <=> (S)-3-Hydroxy-3-methylglutaryl-CoA. (S)-3-Hydroxy-3-methylglutaryl-CoA + CoA <=> Acetyl-CoA + H2O + Acetoacetyl-CoA (R01978, EC 2.3.3.10). Catalysed by hydroxymethylglutaryl-CoA synthase: PTO0384.
Step 3: (S)-3-Hydroxy-3-methylglutaryl-CoA => (R)-Mevalonate. (R)-Mevalonate + CoA + 2 NAD+ <=> (S)-3-Hydroxy-3-methylglutaryl-CoA + 2 NADH + 2 H+ (R02081, EC 1.1.1.88). Catalysed by hydroxymethylglutaryl-CoA reductase: PTO1143.
Step 4: (R)-Mevalonate <=> (R)-5-Phosphomevalonate. Reaction R02245. No gene is listed for this step.
Step 5: (R)-5-Phosphomevalonate <=> trans-Anhydromevalonate 5-phosphate. Reaction R12894. No gene is listed for this step.
Step 6: trans-Anhydromevalonate 5-phosphate <=> Isopentenyl phosphate. trans-Anhydromevalonate 5-phosphate <=> Isopentenyl phosphate + CO2 (R12895, EC 4.1.1.126). Catalysed by flavin prenyltransferase: PTO0191.
Step 7: From the product of step 3: (R)-Mevalonate <=> (R)-Mevalonate 3-phosphate. (R)-Mevalonate + ATP <=> (R)-Mevalonate 3-phosphate + ADP (R10779, EC 2.7.1.185). Catalysed by mevalonate-3-kinase: PTO1356.
Step 8: (R)-Mevalonate 3-phosphate <=> (R)-Mevalonate 3,5-bisphosphate. (R)-Mevalonate 3-phosphate + ATP <=> (R)-Mevalonate 3,5-bisphosphate + ADP (R10780, EC 2.7.1.186). Catalysed by mevalonate-3-phosphate-5-kinase: PTO0479.
Step 9: (R)-Mevalonate 3,5-bisphosphate <=> Isopentenyl phosphate. (R)-Mevalonate 3,5-bisphosphate <=> Isopentenyl phosphate + CO2 + Orthophosphate (R10781, EC 4.1.1.110). Catalysed by bisphosphomevalonate decarboxylase: PTO0478.
Step 10: Isopentenyl phosphate <=> Isopentenyl diphosphate. ATP + Isopentenyl phosphate <=> ADP + Isopentenyl diphosphate (R10093, EC 2.7.4.26). Catalysed by isopentenyl phosphate kinase: PTO0497.
Step 11: Isopentenyl diphosphate <=> Dimethylallyl diphosphate (R01123, EC 5.3.3.2). Catalysed by isopentenyl-diphosphate Delta-isomerase: PTO0496.

## Glycolysis, core module involving three-carbon compounds (module M00002, complete in this genome)
Step 1: Glycerone phosphate <=> D-Glyceraldehyde 3-phosphate. D-Glyceraldehyde 3-phosphate <=> Glycerone phosphate (R01015, EC 5.3.1.1). Catalysed by triosephosphate isomerase (TIM): PTO0348.
Step 2: D-Glyceraldehyde 3-phosphate <=> 3-Phospho-D-glyceroyl phosphate. D-Glyceraldehyde 3-phosphate + Orthophosphate + NAD+ <=> 3-Phospho-D-glyceroyl phosphate + NADH + H+ (R01061, EC 1.2.1.59). Catalysed by glyceraldehyde-3-phosphate dehydrogenase (NAD(P)+) (phosphorylating): PTO0742. Alternatively: D-Glyceraldehyde 3-phosphate + Orthophosphate + NADP+ <=> 3-Phospho-D-glyceroyl phosphate + NADPH + H+ (R01063, EC 1.2.1.59). Catalysed by glyceraldehyde-3-phosphate dehydrogenase (NAD(P)+) (phosphorylating): PTO0742.
Step 3: 3-Phospho-D-glyceroyl phosphate <=> 3-Phospho-D-glycerate. ATP + 3-Phospho-D-glycerate <=> ADP + 3-Phospho-D-glyceroyl phosphate (R01512, EC 2.7.2.3). Catalysed by phosphoglycerate kinase: PTO1514.
Step 4: 3-Phospho-D-glycerate <=> 2-Phospho-D-glycerate. 2-Phospho-D-glycerate <=> 3-Phospho-D-glycerate (R01518, EC 5.4.2.11, 5.4.2.12). Catalysed by 2,3-bisphosphoglycerate-dependent phosphoglycerate mutase: PTO1423, PTO1446; 2,3-bisphosphoglycerate-independent phosphoglycerate mutase: PTO1271.
Step 5: 2-Phospho-D-glycerate <=> Phosphoenolpyruvate. 2-Phospho-D-glycerate <=> Phosphoenolpyruvate + H2O (R00658, EC 4.2.1.11). Catalysed by enolase 1/2/3: PTO1234.
Step 6: Phosphoenolpyruvate <=> Pyruvate. ATP + Pyruvate <=> ADP + Phosphoenolpyruvate (R00200, EC 2.7.1.40). Catalysed by pyruvate kinase: PTO0336.

## Methylcitrate cycle (module M00982, complete in this genome)
Step 1: Oxaloacetate + Propanoyl-CoA <=> 2-Methylcitrate. 2-Methylcitrate + CoA <=> Propanoyl-CoA + Oxaloacetate + H2O (R00931, EC 2.3.3.5). Catalysed by 2-methylcitrate synthase: PTO0169.
Step 2: 2-Methylcitrate <=> 2-Methyl-trans-aconitate. Reaction R11263. No gene is listed for this step.
Step 3: 2-Methyl-trans-aconitate <=> (Z)-But-2-ene-1,2,3-tricarboxylate. Reaction R11264. No gene is listed for this step.
Alternative to steps 2-3: 2-Methylcitrate <=> (Z)-But-2-ene-1,2,3-tricarboxylate. 2-Methylcitrate <=> (Z)-But-2-ene-1,2,3-tricarboxylate + H2O (R04424, EC 4.2.1.79). Catalysed by 2-methylcitrate dehydratase: PTO0171.
Step 4: (Z)-But-2-ene-1,2,3-tricarboxylate <=> (2S,3R)-3-Hydroxybutane-1,2,3-tricarboxylate. (2S,3R)-3-Hydroxybutane-1,2,3-tricarboxylate <=> (Z)-But-2-ene-1,2,3-tricarboxylate + H2O (R04425, EC 4.2.1.99). Catalysed by aconitate hydratase A / 2-methylisocitrate dehydratase: PTO0935.
Step 5: (2S,3R)-3-Hydroxybutane-1,2,3-tricarboxylate <=> Succinate. (2S,3R)-3-Hydroxybutane-1,2,3-tricarboxylate <=> Pyruvate + Succinate (R00409, EC 4.1.3.30). Catalysed by methylisocitrate lyase: PTO0170.
Step 6: Succinate <=> Fumarate. Reaction R02164 (PTO0995, PTO0996, PTO0997, PTO0998), as in step 8 of module M00009.
Step 7: Fumarate <=> (S)-Malate. Reaction R01082 (PTO0427), as in step 9 of module M00009.
Step 8: (S)-Malate <=> Oxaloacetate. Reaction R00342 (PTO0994), as in step 10 of module M00009.

## Tryptophan biosynthesis, chorismate => tryptophan (module M00023, complete in this genome)
Step 1: Chorismate <=> Anthranilate. Chorismate + Ammonia <=> Anthranilate + Pyruvate + H2O (R00985, EC 4.1.3.27). Catalysed by anthranilate synthase component I: PTO0342; anthranilate synthase component II: PTO0341. Alternatively: Chorismate + L-Glutamine <=> Anthranilate + Pyruvate + L-Glutamate (R00986, EC 4.1.3.27). Catalysed by anthranilate synthase component I: PTO0342; anthranilate synthase component II: PTO0341.
Step 2: Anthranilate <=> N-(5-Phospho-D-ribosyl)anthranilate. N-(5-Phospho-D-ribosyl)anthranilate + Diphosphate <=> Anthranilate + 5-Phospho-alpha-D-ribose 1-diphosphate (R01073, EC 2.4.2.18). Catalysed by anthranilate phosphoribosyltransferase: PTO0344.
Step 3: N-(5-Phospho-D-ribosyl)anthranilate <=> 1-(2-Carboxyphenylamino)-1-deoxy-D-ribulose 5-phosphate (R03509, EC 5.3.1.24). Catalysed by phosphoribosylanthranilate isomerase: PTO0343.
Step 4: 1-(2-Carboxyphenylamino)-1-deoxy-D-ribulose 5-phosphate <=> Indoleglycerol phosphate. 1-(2-Carboxyphenylamino)-1-deoxy-D-ribulose 5-phosphate <=> Indoleglycerol phosphate + CO2 + H2O (R03508, EC 4.1.1.48). Catalysed by indole-3-glycerol phosphate synthase: PTO0340.
Step 5: Indoleglycerol phosphate <=> L-Tryptophan. L-Serine + Indoleglycerol phosphate <=> L-Tryptophan + D-Glyceraldehyde 3-phosphate + H2O (R02722, EC 4.2.1.20). Catalysed by tryptophan synthase alpha chain: PTO0345; tryptophan synthase beta chain: PTO0141; tryptophan synthase beta chain: PTO0346.

## De novo pyrimidine biosynthesis, glutamine (+ PRPP) => UMP (module M00051, complete in this genome)
Step 1: L-Glutamine <=> Carbamoyl phosphate. 2 ATP + L-Glutamine + HCO3- + H2O <=> 2 ADP + Orthophosphate + L-Glutamate + Carbamoyl phosphate (R00575, EC 6.3.5.5). Catalysed by carbamoyl-phosphate synthase large subunit: PTO0899; carbamoyl-phosphate synthase small subunit: PTO0900.
Step 2: Carbamoyl phosphate <=> N-Carbamoyl-L-aspartate. Carbamoyl phosphate + L-Aspartate <=> Orthophosphate + N-Carbamoyl-L-aspartate (R01397, EC 2.1.3.2). Catalysed by aspartate carbamoyltransferase catalytic subunit: PTO0965; aspartate carbamoyltransferase regulatory subunit: PTO0966.
Step 3: N-Carbamoyl-L-aspartate <=> (S)-Dihydroorotate. (S)-Dihydroorotate + H2O <=> N-Carbamoyl-L-aspartate (R01993, EC 3.5.2.3). Catalysed by dihydroorotase: PTO1424.
Step 4: (S)-Dihydroorotate <=> Orotate. (S)-Dihydroorotate + NAD+ <=> Orotate + H+ + NADH (R01869, EC 1.3.1.14). Catalysed by dihydroorotate dehydrogenase electron transfer subunit: PTO0174; dihydroorotate dehydrogenase (NAD+) catalytic subunit: PTO0175.
Step 5: Orotate + 5-Phospho-alpha-D-ribose 1-diphosphate <=> Orotidine 5'-phosphate. Orotidine 5'-phosphate + Diphosphate <=> Orotate + 5-Phospho-alpha-D-ribose 1-diphosphate (R01870, EC 2.4.2.10). Catalysed by orotate phosphoribosyltransferase: PTO0208.
Step 6: Orotidine 5'-phosphate <=> UMP. Orotidine 5'-phosphate <=> UMP + CO2 (R00965, EC 4.1.1.23). Catalysed by orotidine-5'-phosphate decarboxylase: PTO0210.

## Threonine biosynthesis, aspartate => homoserine => threonine (module M00018, complete in this genome)
Step 1: L-Aspartate <=> 4-Phospho-L-aspartate. ATP + L-Aspartate <=> ADP + 4-Phospho-L-aspartate (R00480, EC 2.7.2.4). Catalysed by aspartate kinase: PTO1368.
Step 2: 4-Phospho-L-aspartate <=> L-Aspartate 4-semialdehyde. L-Aspartate 4-semialdehyde + Orthophosphate + NADP+ <=> 4-Phospho-L-aspartate + NADPH + H+ (R02291, EC 1.2.1.11). Catalysed by aspartate-semialdehyde dehydrogenase: PTO1367.
Step 3: L-Aspartate 4-semialdehyde <=> L-Homoserine. L-Homoserine + NAD+ <=> L-Aspartate 4-semialdehyde + NADH + H+ (R01773, EC 1.1.1.3). Catalysed by homoserine dehydrogenase: PTO1417. Alternatively: L-Homoserine + NADP+ <=> L-Aspartate 4-semialdehyde + NADPH + H+ (R01775, EC 1.1.1.3). Catalysed by homoserine dehydrogenase: PTO1417.
Step 4: L-Homoserine <=> O-Phospho-L-homoserine. ATP + L-Homoserine <=> ADP + O-Phospho-L-homoserine (R01771, EC 2.7.1.39). Catalysed by homoserine kinase: PTO0476.
Step 5: O-Phospho-L-homoserine <=> L-Threonine. O-Phospho-L-homoserine + H2O <=> L-Threonine + Orthophosphate (R01466, EC 4.2.3.1). Catalysed by threonine synthase: PTO0418, PTO0564, PTO1040.

## Lycopene biosynthesis, geranylgeranyl-PP => lycopene (module M00097, complete in this genome)
Step 1: Geranylgeranyl diphosphate <=> Prephytoene diphosphate. 2 Geranylgeranyl diphosphate <=> Diphosphate + Prephytoene diphosphate (R02065, EC 2.5.1.32). Catalysed by 15-cis-phytoene synthase: PTO1535.
Step 2: Prephytoene diphosphate <=> 15-cis-Phytoene. Prephytoene diphosphate <=> Diphosphate + 15-cis-Phytoene (R04218, EC 2.5.1.32). Catalysed by 15-cis-phytoene synthase: PTO1535.
Step 3: 15-cis-Phytoene <=> 15,9'-dicis-Phytofluene. Reaction R09653. No gene is listed for this step.
Step 4: 15,9'-dicis-Phytofluene <=> 9,15,9'-tricis-zeta-Carotene. Reaction R09654. No gene is listed for this step.
Step 5: 9,15,9'-tricis-zeta-Carotene <=> 9,9'-dicis-zeta-Carotene. Reaction R09655. No gene is listed for this step.
Step 6: 9,9'-dicis-zeta-Carotene <=> 7,9,9'-tricis-Neurosporene. Reaction R09656. No gene is listed for this step.
Step 7: 7,9,9'-tricis-Neurosporene <=> 7,9,7',9'-tetracis-Lycopene. Reaction R09658. No gene is listed for this step.
Step 8: 7,9,7',9'-tetracis-Lycopene <=> Lycopene. Reaction R07512. No gene is listed for this step.
Step 9: From the product of step 2: 15-cis-Phytoene <=> all-trans-Phytofluene. 15-cis-Phytoene + Acceptor <=> all-trans-Phytofluene + Reduced acceptor (R09692, EC 1.3.99.28, 1.3.99.29, 1.3.99.31). Catalysed by phytoene desaturase: PTO1532.
Step 10: all-trans-Phytofluene <=> all-trans-zeta-Carotene. all-trans-Phytofluene + Acceptor <=> all-trans-zeta-Carotene + Reduced acceptor (R04787, EC 1.3.99.28, 1.3.99.29, 1.3.99.31). Catalysed by phytoene desaturase: PTO1532.
Step 11: all-trans-zeta-Carotene <=> all-trans-Neurosporene. all-trans-zeta-Carotene + Reduced acceptor + Oxygen <=> all-trans-Neurosporene + 2 H2O + Acceptor (R04798, EC 1.3.99.26, 1.3.99.28, 1.3.99.31). Catalysed by phytoene desaturase: PTO1532.
Step 12: all-trans-Neurosporene <=> Lycopene. all-trans-Neurosporene + Reduced acceptor + Oxygen <=> Lycopene + Acceptor + 2 H2O (R04800, EC 1.3.99.26, 1.3.99.31). Catalysed by phytoene desaturase: PTO1532.

## Lysine biosynthesis, mediated by LysW, 2-aminoadipate => lysine (module M00031, complete in this genome)
Step 1: L-2-Aminoadipate <=> LysW-gamma-L-alpha-aminoadipate. L-2-Aminoadipate + alpha-Aminoadipate carrier protein LysW + ATP <=> LysW-gamma-L-alpha-aminoadipate + ADP + Orthophosphate (R09775, EC 6.3.2.43). Catalysed by [lysine-biosynthesis-protein LysW]---L-2-aminoadipate ligase: PTO1469.
Step 2: LysW-gamma-L-alpha-aminoadipate <=> LysW-gamma-L-alpha-aminoadipyl 6-phosphate. LysW-gamma-L-alpha-aminoadipate + ATP <=> LysW-gamma-L-alpha-aminoadipyl 6-phosphate + ADP (R09776, EC 2.7.2.17). Catalysed by [amino group carrier protein]-L-2-aminoadipate/L-glutamate 6-kinase: PTO1471.
Step 3: LysW-gamma-L-alpha-aminoadipyl 6-phosphate <=> LysW-gamma-L-alpha-aminoadipate 6-semialdehyde. LysW-gamma-L-alpha-aminoadipyl 6-phosphate + NADPH + H+ <=> LysW-gamma-L-alpha-aminoadipate 6-semialdehyde + NADP+ + Orthophosphate (R09777, EC 1.2.1.103). Catalysed by [amino group carrier protein]-6-phospho-L-2-aminoadipate/5-phospho-L-glutamate reductase: PTO1472.
Step 4: LysW-gamma-L-alpha-aminoadipate 6-semialdehyde <=> LysW-gamma-L-lysine. LysW-gamma-L-alpha-aminoadipate 6-semialdehyde + L-Glutamate <=> LysW-gamma-L-lysine + 2-Oxoglutarate (R09778, EC 2.6.1.118). Catalysed by [amino-group carrier protein]-gamma-(L-lysyl/L-ornithyl)-L-glutamate aminotransferase: PTO1470.
Step 5: LysW-gamma-L-lysine <=> L-Lysine. LysW-gamma-L-lysine + H2O <=> L-Lysine + alpha-Aminoadipate carrier protein LysW (R09779, EC 3.5.1.130). Catalysed by [amino group carrier protein]-lysine/ornithine hydrolase: PTO1468.

## Pyrimidine ribonucleotide biosynthesis, UMP => UDP/UTP,CDP/CTP (module M00052, complete in this genome)
Step 1: UMP <=> UDP. ATP + UMP <=> ADP + UDP (R00158, EC 2.7.4.22). Catalysed by uridylate kinase: PTO1444.
Step 2: UDP <=> UTP. ATP + UDP <=> ADP + UTP (R00156, EC 2.7.4.6). Catalysed by nucleoside-diphosphate kinase: PTO1283.
Step 3: UTP <=> CTP. ATP + UTP + Ammonia <=> ADP + Orthophosphate + CTP (R00571, EC 6.3.4.2). Catalysed by CTP synthase: PTO0560. Alternatively: ATP + UTP + L-Glutamine + H2O <=> ADP + Orthophosphate + CTP + L-Glutamate (R00573, EC 6.3.4.2). Catalysed by CTP synthase: PTO0560.
Step 4: CTP <=> CDP. ATP + CDP <=> ADP + CTP (R00570, EC 2.7.4.6). Catalysed by nucleoside-diphosphate kinase: PTO1283.

## Non-phosphorylative Entner-Doudoroff pathway, gluconate/galactonate => glycerate (module M00309, complete in this genome)
Step 1: D-Gluconic acid <=> 2-Dehydro-3-deoxy-D-gluconate. D-Gluconic acid <=> 2-Dehydro-3-deoxy-D-gluconate + H2O (R01538, EC 4.2.1.140). Catalysed by gluconate/galactonate dehydratase: PTO0485.
Step 2: 2-Dehydro-3-deoxy-D-gluconate <=> D-Glyceraldehyde + Pyruvate (R08570, EC 4.1.2.51, 4.1.2.55). Catalysed by 2-dehydro-3-deoxy-phosphogluconate/2-dehydro-3-deoxy-6-phosphogalactonate aldolase: PTO1026; 2-dehydro-3-deoxy-D-gluconate aldolase: PTO1279.
Step 3: New starting compound: D-Galactonate <=> 2-Dehydro-3-deoxy-D-galactonate. D-Galactonate <=> 2-Dehydro-3-deoxy-D-galactonate + H2O (R03033, EC 4.2.1.140). Catalysed by gluconate/galactonate dehydratase: PTO0485.
Step 4: 2-Dehydro-3-deoxy-D-galactonate <=> D-Glyceraldehyde + Pyruvate. 2-Dehydro-3-deoxy-D-galactonate <=> Pyruvate + D-Glyceraldehyde (R10616, EC 4.1.2.51, 4.1.2.55). Catalysed by 2-dehydro-3-deoxy-phosphogluconate/2-dehydro-3-deoxy-6-phosphogalactonate aldolase: PTO1026; 2-dehydro-3-deoxy-D-gluconate aldolase: PTO1279.
Step 5: D-Glyceraldehyde <=> D-Glycerate. D-Glyceraldehyde + NADP+ + H2O <=> D-Glycerate + NADPH + H+ (R10615, EC 1.2.1.89). Catalysed by D-glyceraldehyde dehydrogenase (NADP+): PTO0332.

## Pentose phosphate pathway, non-oxidative phase, fructose-6P => ribose-5P (module M00007, complete in this genome)
Step 1: D-Fructose 6-phosphate + D-Glyceraldehyde 3-phosphate <=> D-Erythrose 4-phosphate + D-Xylulose 5-phosphate (R01067, EC 2.2.1.1). Catalysed by transketolase: PTO0690, PTO0691.
Step 2: D-Erythrose 4-phosphate + D-Fructose 6-phosphate <=> Sedoheptulose 7-phosphate + D-Glyceraldehyde 3-phosphate. Sedoheptulose 7-phosphate + D-Glyceraldehyde 3-phosphate <=> D-Erythrose 4-phosphate + D-Fructose 6-phosphate (R08575, EC 2.2.1.2). Catalysed by transaldolase: PTO0689.
Step 3: Sedoheptulose 7-phosphate + D-Glyceraldehyde 3-phosphate <=> D-Ribose 5-phosphate + D-Xylulose 5-phosphate (R01641, EC 2.2.1.1). Catalysed by transketolase: PTO0690, PTO0691.
Step 4: D-Xylulose 5-phosphate <=> D-Ribulose 5-phosphate. D-Ribulose 5-phosphate <=> D-Xylulose 5-phosphate (R01529, EC 5.1.3.1). Catalysed by ribulose-phosphate 3-epimerase: PTO0845.
Step 5: D-Ribulose 5-phosphate <=> D-Ribose 5-phosphate. D-Ribose 5-phosphate <=> D-Ribulose 5-phosphate (R01056, EC 5.3.1.6). Catalysed by ribose 5-phosphate isomerase A: PTO0565.

## Molybdenum cofactor biosynthesis, GTP => molybdenum cofactor (module M00880, complete in this genome)
Step 1: GTP <=> (8S)-3',8-Cyclo-7,8-dihydroguanosine 5'-triphosphate. GTP + S-Adenosyl-L-methionine + Reduced acceptor <=> (8S)-3',8-Cyclo-7,8-dihydroguanosine 5'-triphosphate + 5'-Deoxyadenosine + L-Methionine + Acceptor (R09394, EC 4.1.99.22). Catalysed by GTP 3',8-cyclase: PTO1057.
Step 2: (8S)-3',8-Cyclo-7,8-dihydroguanosine 5'-triphosphate <=> Precursor Z. (8S)-3',8-Cyclo-7,8-dihydroguanosine 5'-triphosphate + H2O <=> Precursor Z + Diphosphate (R11372, EC 4.6.1.17). Catalysed by cyclic pyranopterin monophosphate synthase: PTO1061.
Step 3: Precursor Z <=> Molybdopterin. Precursor Z + 2 Thiocarboxy-[sulfur-carrier protein] <=> Molybdopterin + 2 Sulfur-carrier protein (R09395, EC 2.8.1.12). Catalysed by molybdopterin synthase catalytic subunit: PTO1059.
Step 4: Molybdopterin <=> Adenylated molybdopterin. ATP + Molybdopterin <=> Diphosphate + Adenylated molybdopterin (R09726, EC 2.7.7.75). Catalysed by molybdopterin adenylyltransferase: PTO1060.
Step 5: Adenylated molybdopterin <=> Molybdoenzyme molybdenum cofactor. Adenylated molybdopterin + Molybdate <=> Molybdoenzyme molybdenum cofactor + AMP + H2O (R09735, EC 2.10.1.1). Catalysed by molybdopterin molybdotransferase: PTO1291, PTO1292.

## Adenine ribonucleotide biosynthesis, IMP => ADP,ATP (module M00049, complete in this genome)
Step 1: IMP <=> N6-(1,2-Dicarboxyethyl)-AMP. GTP + IMP + L-Aspartate <=> GDP + Orthophosphate + N6-(1,2-Dicarboxyethyl)-AMP (R01135, EC 6.3.4.4). Catalysed by adenylosuccinate synthase: PTO0194.
Step 2: N6-(1,2-Dicarboxyethyl)-AMP <=> AMP. N6-(1,2-Dicarboxyethyl)-AMP <=> Fumarate + AMP (R01083, EC 4.3.2.2). Catalysed by adenylosuccinate lyase: PTO0816.
Step 3: AMP <=> ADP. ATP + AMP <=> 2 ADP (R00127, EC 2.7.4.3). Catalysed by adenylate kinase: PTO0664; adenylate kinase: PTO1376.
Step 4: ADP <=> ATP. ATP + NDP <=> ADP + Nucleoside triphosphate (R00331, EC 2.7.4.6). Catalysed by nucleoside-diphosphate kinase: PTO1283.

## C1-unit interconversion, prokaryotes (module M00140, complete in this genome)
Step 1: Tetrahydrofolate <=> 5,10-Methylenetetrahydrofolate. 5,10-Methylenetetrahydrofolate + Glycine + H2O <=> Tetrahydrofolate + L-Serine (R00945, EC 2.1.2.1). Catalysed by glycine hydroxymethyltransferase: PTO0611, PTO0858.
Step 2: 5,10-Methylenetetrahydrofolate <=> 5,10-Methenyltetrahydrofolate. 5,10-Methylenetetrahydrofolate + NADP+ <=> 5,10-Methenyltetrahydrofolate + NADPH (R01220, EC 1.5.1.5). Catalysed by methylenetetrahydrofolate dehydrogenase (NADP+) / methenyltetrahydrofolate cyclohydrolase: PTO1071.
Step 3: 5,10-Methenyltetrahydrofolate <=> 10-Formyltetrahydrofolate. 5,10-Methenyltetrahydrofolate + H2O <=> 10-Formyltetrahydrofolate + H+ (R01655, EC 3.5.4.9). Catalysed by methylenetetrahydrofolate dehydrogenase (NADP+) / methenyltetrahydrofolate cyclohydrolase: PTO1071.
Step 4: 10-Formyltetrahydrofolate <=> Tetrahydrofolate. Tetrahydrofolate + Formate + ATP <=> ADP + Orthophosphate + 10-Formyltetrahydrofolate (R00943, EC 6.3.4.3). Catalysed by formate--tetrahydrofolate ligase: PTO1244.

## Histidine degradation, histidine => N-formiminoglutamate => glutamate (module M00045, complete in this genome)
Step 1: L-Histidine <=> Urocanate. L-Histidine <=> Urocanate + Ammonia (R01168, EC 4.3.1.3). Catalysed by histidine ammonia-lyase: PTO0107.
Step 2: Urocanate <=> 4-Imidazolone-5-propanoate. 4-Imidazolone-5-propanoate <=> Urocanate + H2O (R02914, EC 4.2.1.49). Catalysed by urocanate hydratase: PTO0103.
Step 3: 4-Imidazolone-5-propanoate <=> N-Formimino-L-glutamate. 4-Imidazolone-5-propanoate + H2O <=> N-Formimino-L-glutamate (R02288, EC 3.5.2.7). Catalysed by imidazolonepropionase: PTO0105.
Step 4: N-Formimino-L-glutamate <=> N-Formyl-L-glutamate. Reaction R02286. No gene is listed for this step.
Step 5: N-Formyl-L-glutamate <=> L-Glutamate. Reaction R00525. No gene is listed for this step.
Alternative to steps 4-5: N-Formimino-L-glutamate <=> L-Glutamate. 5-Formiminotetrahydrofolate + L-Glutamate <=> Tetrahydrofolate + N-Formimino-L-glutamate (R02287, EC 2.1.2.5). Catalysed by glutamate formiminotransferase / 5-formyltetrahydrofolate cyclo-ligase: PTO1242.

## Glycine cleavage system (module M00621, complete in this genome)
Step 1: Glycine + Lipoylprotein <=> [Protein]-S8-aminomethyldihydrolipoyllysine + CO2 (R03425, EC 1.4.4.2). Catalysed by glycine cleavage system P protein (glycine dehydrogenase) subunit 1: PTO1170; glycine cleavage system P protein (glycine dehydrogenase) subunit 2: PTO1171.
Step 2: [Protein]-S8-aminomethyldihydrolipoyllysine + Tetrahydrofolate <=> Dihydrolipoylprotein + 5,10-Methylenetetrahydrofolate + Ammonia (R04125, EC 2.1.2.10). Catalysed by glycine cleavage system T protein (aminomethyltransferase): PTO0503.
Step 3: Dihydrolipoylprotein <=> Lipoylprotein. Dihydrolipoylprotein + NAD+ <=> Lipoylprotein + NADH + H+ (R03815, EC 1.8.1.4). Catalysed by dihydrolipoyl dehydrogenase: PTO0546, PTO0887.
Step 4: From the substrate of step 2: Glycine + Tetrahydrofolate <=> Ammonia + 5,10-Methylenetetrahydrofolate. Glycine + Tetrahydrofolate + NAD+ <=> 5,10-Methylenetetrahydrofolate + Ammonia + CO2 + NADH + H+ (R01221, EC 1.4.1.27). Catalysed by glycine cleavage system P protein (glycine dehydrogenase) subunit 1: PTO1170; glycine cleavage system P protein (glycine dehydrogenase) subunit 2: PTO1171; dihydrolipoyl dehydrogenase: PTO0546, PTO0887; glycine cleavage system T protein (aminomethyltransferase): PTO0503; glycine cleavage system H protein: PTO0624.

## dTDP-L-Rha biosynthesis, Glc-1P => dTDP-L-Rha (module M00793, complete in this genome)
Step 1: D-Glucose 1-phosphate <=> dTDP-glucose. dTTP + D-Glucose 1-phosphate <=> Diphosphate + dTDP-glucose (R02328, EC 2.7.7.24). Catalysed by glucose-1-phosphate thymidylyltransferase: PTO0307, PTO1079.
Step 2: dTDP-glucose <=> dTDP-4-oxo-6-deoxy-D-glucose. dTDP-glucose <=> dTDP-4-oxo-6-deoxy-D-glucose + H2O (R06513, EC 4.2.1.46). Catalysed by dTDP-glucose 4,6-dehydratase: PTO0310, PTO0312.
Step 3: dTDP-4-oxo-6-deoxy-D-glucose <=> dTDP-4-dehydro-beta-L-rhamnose (R06514, EC 5.1.3.13). Catalysed by dTDP-4-dehydrorhamnose 3,5-epimerase: PTO0308, PTO0311.
Step 4: dTDP-4-dehydro-beta-L-rhamnose <=> dTDP-L-rhamnose. dTDP-L-rhamnose + NADP+ <=> dTDP-4-dehydro-beta-L-rhamnose + NADPH + H+ (R02777, EC 1.1.1.133). Catalysed by dTDP-4-dehydrorhamnose reductase: PTO0308.

## Lipoic acid biosynthesis, plants and bacteria, octanoyl-ACP => dihydrolipoyl-E2/H (module M00881, complete in this genome)
Step 1: Octanoyl-[acp] <=> [Lipoyl-carrier protein E2]-N6-octanoyl-L-lysine. Octanoyl-[acp] + Lipoyl-carrier protein E2 <=> [Lipoyl-carrier protein E2]-N6-octanoyl-L-lysine + Acyl-carrier protein (R12427, EC 2.3.1.181). Catalysed by lipoyl(octanoyl) transferase: PTO0545, PTO1260.
Step 2: [Lipoyl-carrier protein E2]-N6-octanoyl-L-lysine <=> Enzyme N6-(dihydrolipoyl)lysine. [Lipoyl-carrier protein E2]-N6-octanoyl-L-lysine + [Fe-S] cluster scaffold protein carrying a [4Fe-4S]2+ cluster + 2 S-Adenosyl-L-methionine + 2 Reduced [2Fe-2S] ferredoxin + 8 H+ <=> Enzyme N6-(dihydrolipoyl)lysine + [Fe-S] cluster scaffold protein + 2 Hydrogen sulfide + 4 Fe2+ + 2 L-Methionine + 2 5'-Deoxyadenosine + 2 Oxidized [2Fe-2S] ferredoxin (R12423, EC 2.8.1.8). Catalysed by lipoyl synthase: PTO0550.
Step 3: From the substrate of step 1: Octanoyl-[acp] <=> [Glycine cleavage system H]-N6-octanoyl-L-lysine. Octanoyl-[acp] + Glycine cleavage system H <=> [Glycine cleavage system H]-N6-octanoyl-L-lysine + Acyl-carrier protein (R12428, EC 2.3.1.181). Catalysed by lipoyl(octanoyl) transferase: PTO0545, PTO1260.
Step 4: [Glycine cleavage system H]-N6-octanoyl-L-lysine <=> Dihydrolipoylprotein. [Glycine cleavage system H]-N6-octanoyl-L-lysine + [Fe-S] cluster scaffold protein carrying a [4Fe-4S]2+ cluster + 2 S-Adenosyl-L-methionine + 2 Reduced [2Fe-2S] ferredoxin + 8 H+ <=> Dihydrolipoylprotein + [Fe-S] cluster scaffold protein + 2 Hydrogen sulfide + 4 Fe2+ + 2 L-Methionine + 2 5'-Deoxyadenosine + 2 Oxidized [2Fe-2S] ferredoxin (R12424, EC 2.8.1.8). Catalysed by lipoyl synthase: PTO0550.

## C10-C20 isoprenoid biosynthesis, bacteria (module M00364, complete in this genome)
Step 1: Dimethylallyl diphosphate + Isopentenyl diphosphate <=> Geranyl diphosphate. Dimethylallyl diphosphate + Isopentenyl diphosphate <=> Diphosphate + Geranyl diphosphate (R01658, EC 2.5.1.1). Catalysed by geranylgeranyl diphosphate synthase, type I: PTO0848.
Step 2: Geranyl diphosphate + Isopentenyl diphosphate <=> trans,trans-Farnesyl diphosphate. Geranyl diphosphate + Isopentenyl diphosphate <=> Diphosphate + trans,trans-Farnesyl diphosphate (R02003, EC 2.5.1.10). Catalysed by geranylgeranyl diphosphate synthase, type I: PTO0848.
Step 3: trans,trans-Farnesyl diphosphate + Isopentenyl diphosphate <=> Geranylgeranyl diphosphate. trans,trans-Farnesyl diphosphate + Isopentenyl diphosphate <=> Diphosphate + Geranylgeranyl diphosphate (R02061, EC 2.5.1.29). Catalysed by geranylgeranyl diphosphate synthase, type I: PTO0848.

## Pyruvate oxidation, pyruvate => acetyl-CoA (module M00307, complete in this genome)
Step 1: Pyruvate + Thiamin diphosphate => 2-(alpha-Hydroxyethyl)thiamine diphosphate. Pyruvate + Thiamin diphosphate <=> 2-(alpha-Hydroxyethyl)thiamine diphosphate + CO2 (R00014, EC 1.2.4.1, 2.2.1.6). Catalysed by pyruvate dehydrogenase E1 component subunit alpha: PTO0549; pyruvate dehydrogenase E1 component subunit beta: PTO0548; acetolactate synthase I/II/III large subunit: PTO1075.
Step 2: 2-(alpha-Hydroxyethyl)thiamine diphosphate + Enzyme N6-(lipoyl)lysine <=> [Dihydrolipoyllysine-residue acetyltransferase] S-acetyldihydrolipoyllysine + Thiamin diphosphate (R03270, EC 1.2.4.1). Catalysed by pyruvate dehydrogenase E1 component subunit alpha: PTO0549; pyruvate dehydrogenase E1 component subunit beta: PTO0548.
Step 3: [Dihydrolipoyllysine-residue acetyltransferase] S-acetyldihydrolipoyllysine => Acetyl-CoA + Enzyme N6-(dihydrolipoyl)lysine. Acetyl-CoA + Enzyme N6-(dihydrolipoyl)lysine <=> CoA + [Dihydrolipoyllysine-residue acetyltransferase] S-acetyldihydrolipoyllysine (R02569, EC 2.3.1.12). Catalysed by pyruvate dehydrogenase E2 component (dihydrolipoyllysine-residue acetyltransferase): PTO0547.
